The Consensus Genome-Scale Metabolic Model of Yeast (hongzhonglu/digital_cell_course), a genome-scale metabolic model of Saccharomyces cerevisiae S288C: subsystems with one or two reactions

Biotin metabolism
1. 8-amino-7-oxononanoate synthase
   H+ + L-alanine + pimeloyl-CoA => 8-amino-7-oxononanoate + CO2 + CoA  (cytoplasm)
   Evidence: PMID 16269718
   Note: model.S(601,77) curated (PR #222)
2. adenosylmethionine-8-amino-7-oxononanoate transaminase, EC 2.6.1.62
   8-amino-7-oxononanoate + S-adenosyl-L-methionine <=> 7,8-diaminononanoate + S-adenosyl-4-methylthio-2-oxobutanoate  (cytoplasm)
   Genes: BIO3 [YNR058W]

Carnitine metabolism
1. carnitine O-acetyltransferase, EC 2.3.1.7
   (R)-carnitine + acetyl-CoA => CoA + O-acetylcarnitine  (peroxisome)
   Genes: CAT2 [YML042W]
2. carnitine O-acetyltransferase, EC 2.3.1.7
   CoA + O-acetylcarnitine => (R)-carnitine + acetyl-CoA  (mitochondrion)
   Genes: CAT2 [YML042W]

Glycosylphosphatidylinositol (gpi)-anchor biosynthesis
1. GPI-anchor assembly, step 2, EC 3.5.1.89
   6-(N-acetyl-alpha-D-glucosaminyl)-1-phosphatidyl-1D-myo-inositol + H2O <=> 6-(alpha-D-glucosaminyl)-1-phosphatidyl-1D-myo-inositol + acetate + H+  (endoplasmic reticulum)
   Genes: GPI12 [YMR281W]
   Evidence: PMID 10085243
   Note: alternative MetaNetX ID MNXR95258 (PR #220) | KEGG ID curated (PR #220)

Superoxide metabolism
1. superoxide:superoxide oxidoreductase, EC 1.15.1.1
   2 H+ + 2 superoxide => hydrogen peroxide + oxygen  (mitochondrion)
   Genes: SOD2 [YHR008C]
   Note: added after new annotation (PR #142) | rxnDirection curated (PR #227)
2. superoxide:superoxide oxidoreductase, EC 1.15.1.1
   2 H+ + 2 superoxide => hydrogen peroxide + oxygen  (cytoplasm)
   Genes: SOD1 [YJR104C]
   Note: added after new annotation (PR #142) | rxnDirection curated (PR #227)

Transport [m, v]
1. Zinc transporter YKE4
   Zn(2+) [mitochondrion] <=> Zn(2+) [vacuole]
   Genes: ZRC1 [YMR243C] or COT1 [YOR316C]
   Note: added after new annotation (PR #142)

Other
1. Benzil reductase ((S)-benzoin forming) IRC24 (EC 1.1.1.320) (Increased recombination centers protein 24)
   NADP(+) + (S)-benzoin <=> H+ + NADPH + benzil  (cytoplasm)
   Genes: IRC24 [YIR036C]
   Note: added after new annotation (PR #142)

Lipoic acid metabolism
1. octanoyl-[acp]:protein N6-octanoyltransferase, EC 2.3.1.181
   octanoyl-ACP + Apoprotein <=> ACP1 + Protein N6-(octanoyl)lysine  (mitochondrion)
   Genes: LIP2 [YLR239C]
   Note: added after new annotation (PR #142)
2. lipoyl-[acp]:protein N6-lipoyltransferase, EC 2.3.1.181
   Apoprotein + Lipoyl-[acp] <=> ACP1 + Protein N6-(lipoyl)lysine  (mitochondrion)
   Genes: LIP2 [YLR239C]
   Note: added after new annotation (PR #142)

Taurine and hypotaurine metabolism
1. alkaline phosphatase, EC 3.1.3.-
   H2O + cysteamine S-phosphate => phosphate + cysteamine  (cytoplasm)
   Note: added after the Biolog update (PR #149); rhea:37251;cysteamine S-phosphate_P Source
2. Cysteamine:oxygen oxidoreductase, EC 1.13.11.19
   oxygen + cysteamine => H+ + hypotaurine  (cytoplasm)
   Note: added after the Biolog update (PR #149); rhea:14409;cysteamine S-phosphate_P Source